EcuniculiEC3 (maureencarey/paradigm): Sphingolipid metabolism
Organism: an organism or community that the file does not name
5 reactions and 3 genes.
The model file names no subsystems; reactions are grouped by the subsystem or pathway that their identifiers have in BiGG, VMH, KEGG or MetaCyc, so a group may be only a fragment of its pathway.

reaction | equation | compartment | EC | gene rule | PMID
CERS226: Ceramide 2 synthase  26C | Hexacosanoyl CoA n C260CoA + Phytosphingosine → Ceramide 2 Phytosphingosinen C260 + CoA + H+ | cytosol | - | AEWR_081390-t26_1-p1 | -
CERS126: Ceramide 1 synthase  26C | Hexacosanoyl CoA n C260CoA + Sphinganine → Ceramide 1 Sphinganinen C260 + CoA + H+ | cytosol | - | AEWR_081390-t26_1-p1 | -
CERS124: Ceramide 1 synthase  24C | Sphinganine + Tetracosanoyl CoA n C240CoA → Ceramide 1 Sphinganinen C240 + CoA + H+ | cytosol | - | AEWR_081390-t26_1-p1 | -
SERPT: Serine C palmitoyltransferase | H+ + Palmitoyl-CoA (n-C16:0CoA) + L-Serine → 3 Dehydrosphinganine + CO2 + CoA | cytosol | 2.3.1.50 | AEWR_020800-t26_1-p1 and AEWR_050710-t26_1-p1 | -
CERS224: Ceramide 2 synthase  24C | Phytosphingosine + Tetracosanoyl CoA n C240CoA → Ceramide 2 Phytosphingosinen C240 + CoA + H+ | cytosol | - | AEWR_081390-t26_1-p1 | -

Genes: AEWR_081390-t26_1-p1, AEWR_020800-t26_1-p1, AEWR_050710-t26_1-p1